mevalonate pathway I in Ligilactobacillus salivarius UCC118
Subsystem of Generated by homology with MetaCyc database (JunGeng/Microbiota-D3), a genome-scale metabolic model of Ligilactobacillus salivarius UCC118. It holds 5 reactions and 4 genes.

- ATP + (R)-mevalonate diphosphate → ADP + CO2 + isopentenyl diphosphate + phosphate in the system. diphosphomevalonate decarboxylase;mevalonate diphosphate decarboxylase (EC 4.1.1.33), encoded by YP_535577.1.
- isopentenyl diphosphate ⇌ dimethylallyl diphosphate in the system. isopentenyl-diphosphate Delta-isomerase;isopentenyl-diphosphate delta-isomerase;isopentenyl diphosphate isomerase;isopentenyl pyrophosphate isomerase;IPP isomerase (EC 5.3.3.2), encoded by YP_535575.1.
- 2 acetyl-CoA ⇌ acetoacetyl-CoA + CoA in the system. acetyl-CoA C-acetyltransferase;acetoacetyl-CoA thiolase;acetyl-CoA acetyltransferase;acetoacetyl-CoA beta-ketothiolase (EC 2.3.1.9), encoded by YP_535122.1.
- acetoacetyl-CoA + acetyl-CoA + H2O ⇌ (S)-3-hydroxy-3-methylglutaryl-CoA + CoA + H+ in the system. hydroxymethylglutaryl CoA synthase;hydroxymethylglutaryl-CoA synthase;hydroxymethyl glutaryl-CoA synthase (EC 2.3.3.10), encoded by YP_535418.1.
- CoA + (R)-mevalonate + 2 NADP+ ⇌ (S)-3-hydroxy-3-methylglutaryl-CoA + 2 NADPH + 2 H+ in the system. 3-hydroxy-3-methylglutaryl-CoA reductase;3-hydroxy-3-methylglutaryl coenzyme A reductase;3-hydroxy-3-methylglutaryl-coenzyme A reductase;hydroxymethylglutaryl-CoA reductase;3-hydroxy-3methylglutary-CoA reductase (EC 1.1.1.34), encoded by YP_535122.1.